One subsystem of ecYeastGEM_LpH (SysBioChalmers/workshops), a genome-scale metabolic model of Saccharomyces cerevisiae S288C: 731 reactions and 29 genes (part 5 of 7).

- triglyceride (1-18:1, 2-18:1, 3-18:1) [endoplasmic reticulum membrane] + 1-acylglycerophosphocholine (18:1) [endoplasmic reticulum membrane] + 0.080221 prot_P40345 [cytoplasm] => diglyceride (1-18:1, 2-18:1) [endoplasmic reticulum membrane] + phosphatidylcholine (1-18:1, 2-18:1) [endoplasmic reticulum membrane]. PC (1-18:1, 2-18:1) diacylglycerol (1-18:1, 2-18:1) acyltransferase, ER membrane (reversible) (No1), encoded by LRO1 [YNR008W].
- diglyceride (1-18:1, 2-18:1) [endoplasmic reticulum membrane] + phosphatidylcholine (1-16:0, 2-18:1) [endoplasmic reticulum membrane] + 0.080221 prot_P40345 [cytoplasm] => triglyceride (1-18:1, 2-18:1, 3-18:1) [endoplasmic reticulum membrane] + 1-acylglycerophosphocholine (16:0) [endoplasmic reticulum membrane]. PC (1-16:0, 2-18:1) diacylglycerol (1-18:1, 2-18:1) acyltransferase, ER membrane (No1), encoded by LRO1 [YNR008W].
- triglyceride (1-18:1, 2-18:1, 3-18:1) [endoplasmic reticulum membrane] + 1-acylglycerophosphocholine (16:1) [endoplasmic reticulum membrane] + 0.080221 prot_P40345 [cytoplasm] => diglyceride (1-18:1, 2-18:1) [endoplasmic reticulum membrane] + phosphatidylcholine (1-16:1, 2-18:1) [endoplasmic reticulum membrane]. PC (1-16:1, 2-18:1) diacylglycerol (1-18:1, 2-18:1) acyltransferase, ER membrane (reversible) (No1), encoded by LRO1 [YNR008W].
- diglyceride (1-18:1, 2-18:1) [endoplasmic reticulum membrane] + phosphatidylcholine (1-16:1, 2-18:1) [endoplasmic reticulum membrane] + 0.080221 prot_P40345 [cytoplasm] => triglyceride (1-18:1, 2-18:1, 3-18:1) [endoplasmic reticulum membrane] + 1-acylglycerophosphocholine (16:1) [endoplasmic reticulum membrane]. PC (1-16:1, 2-18:1) diacylglycerol (1-18:1, 2-18:1) acyltransferase, ER membrane (No1), encoded by LRO1 [YNR008W].
- diglyceride (1-18:1, 2-18:1) [endoplasmic reticulum membrane] + phosphatidylcholine (1-18:0, 2-18:1) [endoplasmic reticulum membrane] + 0.080221 prot_P40345 [cytoplasm] => triglyceride (1-18:1, 2-18:1, 3-18:1) [endoplasmic reticulum membrane] + 1-acylglycerophosphocholine (18:0) [endoplasmic reticulum membrane]. PC (1-18:0, 2-18:1) diacylglycerol (1-18:1, 2-18:1) acyltransferase, ER membrane (No1), encoded by LRO1 [YNR008W].
- diglyceride (1-18:1, 2-18:1) [endoplasmic reticulum membrane] + phosphatidylcholine (1-18:1, 2-18:1) [endoplasmic reticulum membrane] + 0.080221 prot_P40345 [cytoplasm] => triglyceride (1-18:1, 2-18:1, 3-18:1) [endoplasmic reticulum membrane] + 1-acylglycerophosphocholine (18:1) [endoplasmic reticulum membrane]. PC (1-18:1, 2-18:1) diacylglycerol (1-18:1, 2-18:1) acyltransferase, ER membrane (No1), encoded by LRO1 [YNR008W].
- diglyceride (1-16:0, 2-16:1) [endoplasmic reticulum membrane] + phosphatidylcholine (1-18:1, 2-18:1) [endoplasmic reticulum membrane] + 0.080221 prot_P40345 [cytoplasm] => triglyceride (1-16:0, 2-16:1, 3-18:1) [endoplasmic reticulum membrane] + 1-acylglycerophosphocholine (18:1) [endoplasmic reticulum membrane]. PC (1-18:1, 2-18:1) diacylglycerol (1-16:0, 2-16:1) acyltransferase, ER membrane (No1), encoded by LRO1 [YNR008W].
- diglyceride (1-16:1, 2-16:1) [endoplasmic reticulum membrane] + phosphatidylcholine (1-18:1, 2-18:1) [endoplasmic reticulum membrane] + 0.080221 prot_P40345 [cytoplasm] => triglyceride (1-16:1, 2-16:1, 3-18:1) [endoplasmic reticulum membrane] + 1-acylglycerophosphocholine (18:1) [endoplasmic reticulum membrane]. PC (1-18:1, 2-18:1) diacylglycerol (1-16:1, 2-16:1) acyltransferase, ER membrane (No1), encoded by LRO1 [YNR008W].
- diglyceride (1-18:0, 2-16:1) [endoplasmic reticulum membrane] + phosphatidylcholine (1-18:1, 2-18:1) [endoplasmic reticulum membrane] + 0.080221 prot_P40345 [cytoplasm] => triglyceride (1-18:0, 2-16:1, 3-18:1) [endoplasmic reticulum membrane] + 1-acylglycerophosphocholine (18:1) [endoplasmic reticulum membrane]. PC (1-18:1, 2-18:1) diacylglycerol (1-18:0, 2-16:1) acyltransferase, ER membrane (No1), encoded by LRO1 [YNR008W].
- diglyceride (1-18:1, 2-16:1) [endoplasmic reticulum membrane] + phosphatidylcholine (1-18:1, 2-18:1) [endoplasmic reticulum membrane] + 0.080221 prot_P40345 [cytoplasm] => triglyceride (1-18:1, 2-16:1, 3-18:1) [endoplasmic reticulum membrane] + 1-acylglycerophosphocholine (18:1) [endoplasmic reticulum membrane]. PC (1-18:1, 2-18:1) diacylglycerol (1-18:1, 2-16:1) acyltransferase, ER membrane (No1), encoded by LRO1 [YNR008W].
- diglyceride (1-16:0, 2-18:1) [endoplasmic reticulum membrane] + phosphatidylcholine (1-18:1, 2-18:1) [endoplasmic reticulum membrane] + 0.080221 prot_P40345 [cytoplasm] => triglyceride (1-16:0, 2-18:1, 3-18:1) [endoplasmic reticulum membrane] + 1-acylglycerophosphocholine (18:1) [endoplasmic reticulum membrane]. PC (1-18:1, 2-18:1) diacylglycerol (1-16:0, 2-18:1) acyltransferase, ER membrane (No1), encoded by LRO1 [YNR008W].
- diglyceride (1-16:1, 2-18:1) [endoplasmic reticulum membrane] + phosphatidylcholine (1-18:1, 2-18:1) [endoplasmic reticulum membrane] + 0.080221 prot_P40345 [cytoplasm] => triglyceride (1-16:1, 2-18:1, 3-18:1) [endoplasmic reticulum membrane] + 1-acylglycerophosphocholine (18:1) [endoplasmic reticulum membrane]. PC (1-18:1, 2-18:1) diacylglycerol (1-16:1, 2-18:1) acyltransferase, ER membrane (No1), encoded by LRO1 [YNR008W].
- diglyceride (1-18:0, 2-18:1) [endoplasmic reticulum membrane] + phosphatidylcholine (1-18:1, 2-18:1) [endoplasmic reticulum membrane] + 0.080221 prot_P40345 [cytoplasm] => triglyceride (1-18:0, 2-18:1, 3-18:1) [endoplasmic reticulum membrane] + 1-acylglycerophosphocholine (18:1) [endoplasmic reticulum membrane]. PC (1-18:1, 2-18:1) diacylglycerol (1-18:0, 2-18:1) acyltransferase, ER membrane (No1), encoded by LRO1 [YNR008W].
- diglyceride (1-16:1, 2-16:1) [endoplasmic reticulum membrane] + phosphatidylcholine (1-18:0, 2-18:1) [endoplasmic reticulum membrane] + 0.080221 prot_P40345 [cytoplasm] => triglyceride (1-16:1, 2-16:1, 3-18:1) [endoplasmic reticulum membrane] + 1-acylglycerophosphocholine (18:0) [endoplasmic reticulum membrane]. PC (1-18:0, 2-18:1) diacylglycerol (1-16:1, 2-16:1) acyltransferase, ER membrane (No1), encoded by LRO1 [YNR008W].
- diglyceride (1-18:0, 2-16:1) [endoplasmic reticulum membrane] + phosphatidylcholine (1-18:0, 2-18:1) [endoplasmic reticulum membrane] + 0.080221 prot_P40345 [cytoplasm] => triglyceride (1-18:0, 2-16:1, 3-18:1) [endoplasmic reticulum membrane] + 1-acylglycerophosphocholine (18:0) [endoplasmic reticulum membrane]. PC (1-18:0, 2-18:1) diacylglycerol (1-18:0, 2-16:1) acyltransferase, ER membrane (No1), encoded by LRO1 [YNR008W].
- diglyceride (1-18:1, 2-16:1) [endoplasmic reticulum membrane] + phosphatidylcholine (1-18:0, 2-18:1) [endoplasmic reticulum membrane] + 0.080221 prot_P40345 [cytoplasm] => triglyceride (1-18:1, 2-16:1, 3-18:1) [endoplasmic reticulum membrane] + 1-acylglycerophosphocholine (18:0) [endoplasmic reticulum membrane]. PC (1-18:0, 2-18:1) diacylglycerol (1-18:1, 2-16:1) acyltransferase, ER membrane (No1), encoded by LRO1 [YNR008W].
- diglyceride (1-16:0, 2-18:1) [endoplasmic reticulum membrane] + phosphatidylcholine (1-18:0, 2-18:1) [endoplasmic reticulum membrane] + 0.080221 prot_P40345 [cytoplasm] => triglyceride (1-16:0, 2-18:1, 3-18:1) [endoplasmic reticulum membrane] + 1-acylglycerophosphocholine (18:0) [endoplasmic reticulum membrane]. PC (1-18:0, 2-18:1) diacylglycerol (1-16:0, 2-18:1) acyltransferase, ER membrane (No1), encoded by LRO1 [YNR008W].
- diglyceride (1-16:1, 2-18:1) [endoplasmic reticulum membrane] + phosphatidylcholine (1-18:0, 2-18:1) [endoplasmic reticulum membrane] + 0.080221 prot_P40345 [cytoplasm] => triglyceride (1-16:1, 2-18:1, 3-18:1) [endoplasmic reticulum membrane] + 1-acylglycerophosphocholine (18:0) [endoplasmic reticulum membrane]. PC (1-18:0, 2-18:1) diacylglycerol (1-16:1, 2-18:1) acyltransferase, ER membrane (No1), encoded by LRO1 [YNR008W].
- diglyceride (1-18:0, 2-18:1) [endoplasmic reticulum membrane] + phosphatidylcholine (1-18:0, 2-18:1) [endoplasmic reticulum membrane] + 0.080221 prot_P40345 [cytoplasm] => triglyceride (1-18:0, 2-18:1, 3-18:1) [endoplasmic reticulum membrane] + 1-acylglycerophosphocholine (18:0) [endoplasmic reticulum membrane]. PC (1-18:0, 2-18:1) diacylglycerol (1-18:0, 2-18:1) acyltransferase, ER membrane (No1), encoded by LRO1 [YNR008W].
- 2.69e-08 prot_P53629 [cytoplasm] + pmet_r_2399 [endoplasmic reticulum membrane] => CoA [endoplasmic reticulum membrane] + triglyceride (1-18:1, 2-18:1, 3-18:1) [endoplasmic reticulum membrane]. diacylglycerol acyltransferase (1-18:1, 2-18:1, 3-18:1), ER membrane (No2), encoded by ARE2 [YNR019W].
- 0.00030193 prot_Q08650 [cytoplasm] + pmet_r_2399 [endoplasmic reticulum membrane] => CoA [endoplasmic reticulum membrane] + triglyceride (1-18:1, 2-18:1, 3-18:1) [endoplasmic reticulum membrane]. diacylglycerol acyltransferase (1-18:1, 2-18:1, 3-18:1), ER membrane (No3), encoded by DGA1 [YOR245C].
- 2.69e-08 prot_P53629 [cytoplasm] + pmet_r_2383 [endoplasmic reticulum membrane] => CoA [endoplasmic reticulum membrane] + triglyceride (1-18:1, 2-18:1, 3-16:1) [endoplasmic reticulum membrane]. diacylglycerol acyltransferase (1-18:1, 2-18:1, 3-16:1), ER membrane (No2), encoded by ARE2 [YNR019W].
- 0.00030193 prot_Q08650 [cytoplasm] + pmet_r_2383 [endoplasmic reticulum membrane] => CoA [endoplasmic reticulum membrane] + triglyceride (1-18:1, 2-18:1, 3-16:1) [endoplasmic reticulum membrane]. diacylglycerol acyltransferase (1-18:1, 2-18:1, 3-16:1), ER membrane (No3), encoded by DGA1 [YOR245C].
- 2.69e-08 prot_P53629 [cytoplasm] + pmet_r_2397 [endoplasmic reticulum membrane] => CoA [endoplasmic reticulum membrane] + triglyceride (1-18:0, 2-18:1, 3-18:1) [endoplasmic reticulum membrane]. diacylglycerol acyltransferase (1-18:0, 2-18:1, 3-18:1), ER membrane (No2), encoded by ARE2 [YNR019W].
- 0.00030193 prot_Q08650 [cytoplasm] + pmet_r_2397 [endoplasmic reticulum membrane] => CoA [endoplasmic reticulum membrane] + triglyceride (1-18:0, 2-18:1, 3-18:1) [endoplasmic reticulum membrane]. diacylglycerol acyltransferase (1-18:0, 2-18:1, 3-18:1), ER membrane (No3), encoded by DGA1 [YOR245C].
- 2.69e-08 prot_P53629 [cytoplasm] + pmet_r_2381 [endoplasmic reticulum membrane] => CoA [endoplasmic reticulum membrane] + triglyceride (1-18:0, 2-18:1, 3-16:1) [endoplasmic reticulum membrane]. diacylglycerol acyltransferase (1-18:0, 2-18:1, 3-16:1), ER membrane (No2), encoded by ARE2 [YNR019W].
- 0.00030193 prot_Q08650 [cytoplasm] + pmet_r_2381 [endoplasmic reticulum membrane] => CoA [endoplasmic reticulum membrane] + triglyceride (1-18:0, 2-18:1, 3-16:1) [endoplasmic reticulum membrane]. diacylglycerol acyltransferase (1-18:0, 2-18:1, 3-16:1), ER membrane (No3), encoded by DGA1 [YOR245C].
- 2.69e-08 prot_P53629 [cytoplasm] + pmet_r_2395 [endoplasmic reticulum membrane] => CoA [endoplasmic reticulum membrane] + triglyceride (1-16:1, 2-18:1, 3-18:1) [endoplasmic reticulum membrane]. diacylglycerol acyltransferase (1-16:1, 2-18:1, 3-18:1), ER membrane (No2), encoded by ARE2 [YNR019W].
- 0.00030193 prot_Q08650 [cytoplasm] + pmet_r_2395 [endoplasmic reticulum membrane] => CoA [endoplasmic reticulum membrane] + triglyceride (1-16:1, 2-18:1, 3-18:1) [endoplasmic reticulum membrane]. diacylglycerol acyltransferase (1-16:1, 2-18:1, 3-18:1), ER membrane (No3), encoded by DGA1 [YOR245C].
- 2.69e-08 prot_P53629 [cytoplasm] + pmet_r_2379 [endoplasmic reticulum membrane] => CoA [endoplasmic reticulum membrane] + triglyceride (1-16:1, 2-18:1, 3-16:1) [endoplasmic reticulum membrane]. diacylglycerol acyltransferase (1-16:1, 2-18:1, 3-16:1), ER membrane (No2), encoded by ARE2 [YNR019W].
- 0.00030193 prot_Q08650 [cytoplasm] + pmet_r_2379 [endoplasmic reticulum membrane] => CoA [endoplasmic reticulum membrane] + triglyceride (1-16:1, 2-18:1, 3-16:1) [endoplasmic reticulum membrane]. diacylglycerol acyltransferase (1-16:1, 2-18:1, 3-16:1), ER membrane (No3), encoded by DGA1 [YOR245C].
- 2.69e-08 prot_P53629 [cytoplasm] + pmet_r_2393 [endoplasmic reticulum membrane] => CoA [endoplasmic reticulum membrane] + triglyceride (1-16:0, 2-18:1, 3-18:1) [endoplasmic reticulum membrane]. diacylglycerol acyltransferase (1-16:0, 2-18:1, 3-18:1), ER membrane (No2), encoded by ARE2 [YNR019W].
- 0.00030193 prot_Q08650 [cytoplasm] + pmet_r_2393 [endoplasmic reticulum membrane] => CoA [endoplasmic reticulum membrane] + triglyceride (1-16:0, 2-18:1, 3-18:1) [endoplasmic reticulum membrane]. diacylglycerol acyltransferase (1-16:0, 2-18:1, 3-18:1), ER membrane (No3), encoded by DGA1 [YOR245C].
- 2.69e-08 prot_P53629 [cytoplasm] + pmet_r_2377 [endoplasmic reticulum membrane] => CoA [endoplasmic reticulum membrane] + triglyceride (1-16:0, 2-18:1, 3-16:1) [endoplasmic reticulum membrane]. diacylglycerol acyltransferase (1-16:0, 2-18:1, 3-16:1), ER membrane (No2), encoded by ARE2 [YNR019W].
- 0.00030193 prot_Q08650 [cytoplasm] + pmet_r_2377 [endoplasmic reticulum membrane] => CoA [endoplasmic reticulum membrane] + triglyceride (1-16:0, 2-18:1, 3-16:1) [endoplasmic reticulum membrane]. diacylglycerol acyltransferase (1-16:0, 2-18:1, 3-16:1), ER membrane (No3), encoded by DGA1 [YOR245C].
- 2.69e-08 prot_P53629 [cytoplasm] + pmet_r_2398 [endoplasmic reticulum membrane] => CoA [endoplasmic reticulum membrane] + triglyceride (1-18:1, 2-16:1, 3-18:1) [endoplasmic reticulum membrane]. diacylglycerol acyltransferase (1-18:1, 2-16:1, 3-18:1), ER membrane (No2), encoded by ARE2 [YNR019W].
- 0.00030193 prot_Q08650 [cytoplasm] + pmet_r_2398 [endoplasmic reticulum membrane] => CoA [endoplasmic reticulum membrane] + triglyceride (1-18:1, 2-16:1, 3-18:1) [endoplasmic reticulum membrane]. diacylglycerol acyltransferase (1-18:1, 2-16:1, 3-18:1), ER membrane (No3), encoded by DGA1 [YOR245C].
- 2.69e-08 prot_P53629 [cytoplasm] + pmet_r_2382 [endoplasmic reticulum membrane] => CoA [endoplasmic reticulum membrane] + triglyceride (1-18:1, 2-16:1, 3-16:1) [endoplasmic reticulum membrane]. diacylglycerol acyltransferase (1-18:1, 2-16:1, 3-16:1), ER membrane (No2), encoded by ARE2 [YNR019W].
- 0.00030193 prot_Q08650 [cytoplasm] + pmet_r_2382 [endoplasmic reticulum membrane] => CoA [endoplasmic reticulum membrane] + triglyceride (1-18:1, 2-16:1, 3-16:1) [endoplasmic reticulum membrane]. diacylglycerol acyltransferase (1-18:1, 2-16:1, 3-16:1), ER membrane (No3), encoded by DGA1 [YOR245C].
- 2.69e-08 prot_P53629 [cytoplasm] + pmet_r_2396 [endoplasmic reticulum membrane] => CoA [endoplasmic reticulum membrane] + triglyceride (1-18:0, 2-16:1, 3-18:1) [endoplasmic reticulum membrane]. diacylglycerol acyltransferase (1-18:0, 2-16:1, 3-18:1), ER membrane (No2), encoded by ARE2 [YNR019W].
- 0.00030193 prot_Q08650 [cytoplasm] + pmet_r_2396 [endoplasmic reticulum membrane] => CoA [endoplasmic reticulum membrane] + triglyceride (1-18:0, 2-16:1, 3-18:1) [endoplasmic reticulum membrane]. diacylglycerol acyltransferase (1-18:0, 2-16:1, 3-18:1), ER membrane (No3), encoded by DGA1 [YOR245C].
- 2.69e-08 prot_P53629 [cytoplasm] + pmet_r_2380 [endoplasmic reticulum membrane] => CoA [endoplasmic reticulum membrane] + triglyceride (1-18:0, 2-16:1, 3-16:1) [endoplasmic reticulum membrane]. diacylglycerol acyltransferase (1-18:0, 2-16:1, 3-16:1), ER membrane (No2), encoded by ARE2 [YNR019W].
- 0.00030193 prot_Q08650 [cytoplasm] + pmet_r_2380 [endoplasmic reticulum membrane] => CoA [endoplasmic reticulum membrane] + triglyceride (1-18:0, 2-16:1, 3-16:1) [endoplasmic reticulum membrane]. diacylglycerol acyltransferase (1-18:0, 2-16:1, 3-16:1), ER membrane (No3), encoded by DGA1 [YOR245C].
- 2.69e-08 prot_P53629 [cytoplasm] + pmet_r_2394 [endoplasmic reticulum membrane] => CoA [endoplasmic reticulum membrane] + triglyceride (1-16:1, 2-16:1, 3-18:1) [endoplasmic reticulum membrane]. diacylglycerol acyltransferase (1-16:1, 2-16:1, 3-18:1), ER membrane (No2), encoded by ARE2 [YNR019W].
- 0.00030193 prot_Q08650 [cytoplasm] + pmet_r_2394 [endoplasmic reticulum membrane] => CoA [endoplasmic reticulum membrane] + triglyceride (1-16:1, 2-16:1, 3-18:1) [endoplasmic reticulum membrane]. diacylglycerol acyltransferase (1-16:1, 2-16:1, 3-18:1), ER membrane (No3), encoded by DGA1 [YOR245C].
- 2.69e-08 prot_P53629 [cytoplasm] + pmet_r_2378 [endoplasmic reticulum membrane] => CoA [endoplasmic reticulum membrane] + triglyceride (1-16:1, 2-16:1, 3-16:1) [endoplasmic reticulum membrane]. diacylglycerol acyltransferase (1-16:1, 2-16:1, 3-16:1), ER membrane (No2), encoded by ARE2 [YNR019W].
- 0.00030193 prot_Q08650 [cytoplasm] + pmet_r_2378 [endoplasmic reticulum membrane] => CoA [endoplasmic reticulum membrane] + triglyceride (1-16:1, 2-16:1, 3-16:1) [endoplasmic reticulum membrane]. diacylglycerol acyltransferase (1-16:1, 2-16:1, 3-16:1), ER membrane (No3), encoded by DGA1 [YOR245C].
- 2.69e-08 prot_P53629 [cytoplasm] + pmet_r_2392 [endoplasmic reticulum membrane] => CoA [endoplasmic reticulum membrane] + triglyceride (1-16:0, 2-16:1, 3-18:1) [endoplasmic reticulum membrane]. diacylglycerol acyltransferase (1-16:0, 2-16:1, 3-18:1), ER membrane (No2), encoded by ARE2 [YNR019W].
- 0.00030193 prot_Q08650 [cytoplasm] + pmet_r_2392 [endoplasmic reticulum membrane] => CoA [endoplasmic reticulum membrane] + triglyceride (1-16:0, 2-16:1, 3-18:1) [endoplasmic reticulum membrane]. diacylglycerol acyltransferase (1-16:0, 2-16:1, 3-18:1), ER membrane (No3), encoded by DGA1 [YOR245C].
- 2.69e-08 prot_P53629 [cytoplasm] + pmet_r_2376 [endoplasmic reticulum membrane] => CoA [endoplasmic reticulum membrane] + triglyceride (1-16:0, 2-16:1, 3-16:1) [endoplasmic reticulum membrane]. diacylglycerol acyltransferase (1-16:0, 2-16:1, 3-16:1), ER membrane (No2), encoded by ARE2 [YNR019W].
- 0.00030193 prot_Q08650 [cytoplasm] + pmet_r_2376 [endoplasmic reticulum membrane] => CoA [endoplasmic reticulum membrane] + triglyceride (1-16:0, 2-16:1, 3-16:1) [endoplasmic reticulum membrane]. diacylglycerol acyltransferase (1-16:0, 2-16:1, 3-16:1), ER membrane (No3), encoded by DGA1 [YOR245C].
- oleoyl-CoA + 1-acyl-sn-glycerol 3-phosphate (16:0) => pmet_r_2333 in the endoplasmic reticulum membrane. 1-acyl-sn-glycerol-3-phosphate acyltransferase (1-16:0, 2-18:1), ER membrane (arm), encoded by SLC1 [YDL052C] or ALE1 [YOR175C].
- pmet_r_2333 [endoplasmic reticulum membrane] + 0.0037037 prot_P33333 [cytoplasm] => CoA [endoplasmic reticulum membrane] + phosphatidate (1-16:0, 2-18:1) [endoplasmic reticulum membrane]. 1-acyl-sn-glycerol-3-phosphate acyltransferase (1-16:0, 2-18:1), ER membrane (No1), encoded by SLC1 [YDL052C].
- H2O [endoplasmic reticulum membrane] + phosphatidate (1-16:0, 2-18:1) [endoplasmic reticulum membrane] + 2.4002e-05 prot_P32567 [cytoplasm] => phosphate [endoplasmic reticulum membrane] + diglyceride (1-16:0, 2-18:1) [endoplasmic reticulum membrane]. PA phosphatase (1-16:0, 2-18:1), ER membrane (No1), encoded by PAH1 [YMR165C].
- 8.2305e-06 prot_Q08548 [cytoplasm] + pmet_r_2333 [endoplasmic reticulum membrane] => CoA [endoplasmic reticulum membrane] + phosphatidate (1-16:0, 2-18:1) [endoplasmic reticulum membrane]. 1-acyl-sn-glycerol-3-phosphate acyltransferase (1-16:0, 2-18:1), ER membrane (No2), encoded by ALE1 [YOR175C].
- pmet_r_2308 [endoplasmic reticulum membrane] + 0.0030259 prot_P36148 [cytoplasm] => CoA [endoplasmic reticulum membrane] + 1-acyl-sn-glycerol 3-phosphate (16:0) [endoplasmic reticulum membrane]. glycerol-3-phosphate acyltransferase (16:0), ER membrane (No2), encoded by GPT2 [YKR067W].
- palmitoleoyl-CoA(4-) + glycerol 3-phosphate => pmet_r_2309 in the endoplasmic reticulum membrane. glycerol-3-phosphate acyltransferase (16:1), ER membrane (arm), encoded by SCT1 [YBL011W] or GPT2 [YKR067W].
- 0.0030259 prot_P32784 [cytoplasm] + pmet_r_2309 [endoplasmic reticulum membrane] => CoA [endoplasmic reticulum membrane] + 1-acyl-sn-glycerol 3-phosphate (16:1) [endoplasmic reticulum membrane]. glycerol-3-phosphate acyltransferase (16:1), ER membrane (No1), encoded by SCT1 [YBL011W].
- palmitoleoyl-CoA(4-) [endoplasmic reticulum membrane] + 1-acyl-sn-glycerol 3-phosphate (16:1) [endoplasmic reticulum membrane] + 8.2305e-06 prot_Q08548 [cytoplasm] => CoA [endoplasmic reticulum membrane] + phosphatidate (1-16:1, 2-16:1) [endoplasmic reticulum membrane]. 1-acyl-sn-glycerol-3-phosphate acyltransferase (1-16:1, 2-16:1), ER membrane (No1), encoded by ALE1 [YOR175C].
- H2O [endoplasmic reticulum membrane] + phosphatidate (1-16:1, 2-16:1) [endoplasmic reticulum membrane] + 2.4002e-05 prot_P32567 [cytoplasm] => phosphate [endoplasmic reticulum membrane] + diglyceride (1-16:1, 2-16:1) [endoplasmic reticulum membrane]. PA phosphatase (1-16:1, 2-16:1), ER membrane (No1), encoded by PAH1 [YMR165C].
- oleoyl-CoA + 1-acyl-sn-glycerol 3-phosphate (16:1) => pmet_r_2335 in the endoplasmic reticulum membrane. 1-acyl-sn-glycerol-3-phosphate acyltransferase (1-16:1, 2-18:1), ER membrane (arm), encoded by SLC1 [YDL052C] or ALE1 [YOR175C].
- 0.0037037 prot_P33333 [cytoplasm] + pmet_r_2335 [endoplasmic reticulum membrane] => CoA [endoplasmic reticulum membrane] + phosphatidate (1-16:1, 2-18:1) [endoplasmic reticulum membrane]. 1-acyl-sn-glycerol-3-phosphate acyltransferase (1-16:1, 2-18:1), ER membrane (No1), encoded by SLC1 [YDL052C].
- H2O [endoplasmic reticulum membrane] + phosphatidate (1-16:1, 2-18:1) [endoplasmic reticulum membrane] + 2.4002e-05 prot_P32567 [cytoplasm] => phosphate [endoplasmic reticulum membrane] + diglyceride (1-16:1, 2-18:1) [endoplasmic reticulum membrane]. PA phosphatase (1-16:1, 2-18:1), ER membrane (No1), encoded by PAH1 [YMR165C].
- 8.2305e-06 prot_Q08548 [cytoplasm] + pmet_r_2335 [endoplasmic reticulum membrane] => CoA [endoplasmic reticulum membrane] + phosphatidate (1-16:1, 2-18:1) [endoplasmic reticulum membrane]. 1-acyl-sn-glycerol-3-phosphate acyltransferase (1-16:1, 2-18:1), ER membrane (No2), encoded by ALE1 [YOR175C].
- 0.0030259 prot_P36148 [cytoplasm] + pmet_r_2309 [endoplasmic reticulum membrane] => CoA [endoplasmic reticulum membrane] + 1-acyl-sn-glycerol 3-phosphate (16:1) [endoplasmic reticulum membrane]. glycerol-3-phosphate acyltransferase (16:1), ER membrane (No2), encoded by GPT2 [YKR067W].
- stearoyl-CoA [endoplasmic reticulum membrane] + glycerol 3-phosphate [endoplasmic reticulum membrane] + 0.0030259 prot_P36148 [cytoplasm] => CoA [endoplasmic reticulum membrane] + 1-acyl-sn-glycerol 3-phosphate (18:0) [endoplasmic reticulum membrane]. glycerol-3-phosphate acyltransferase (18:0), ER membrane (No1), encoded by GPT2 [YKR067W].
- palmitoleoyl-CoA(4-) [endoplasmic reticulum membrane] + 1-acyl-sn-glycerol 3-phosphate (18:0) [endoplasmic reticulum membrane] + 8.2305e-06 prot_Q08548 [cytoplasm] => CoA [endoplasmic reticulum membrane] + phosphatidate (1-18:0, 2-16:1) [endoplasmic reticulum membrane]. 1-acyl-sn-glycerol-3-phosphate acyltransferase (1-18:0, 2-16:1), ER membrane (No1), encoded by ALE1 [YOR175C].
- H2O [endoplasmic reticulum membrane] + phosphatidate (1-18:0, 2-16:1) [endoplasmic reticulum membrane] + 2.4002e-05 prot_P32567 [cytoplasm] => phosphate [endoplasmic reticulum membrane] + diglyceride (1-18:0, 2-16:1) [endoplasmic reticulum membrane]. PA phosphatase (1-18:0, 2-16:1), ER membrane (No1), encoded by PAH1 [YMR165C].
- oleoyl-CoA + 1-acyl-sn-glycerol 3-phosphate (18:0) => pmet_r_2337 in the endoplasmic reticulum membrane. 1-acyl-sn-glycerol-3-phosphate acyltransferase (1-18:0, 2-18:1), ER membrane (arm), encoded by SLC1 [YDL052C] or ALE1 [YOR175C].
- 0.0037037 prot_P33333 [cytoplasm] + pmet_r_2337 [endoplasmic reticulum membrane] => CoA [endoplasmic reticulum membrane] + phosphatidate (1-18:0, 2-18:1) [endoplasmic reticulum membrane]. 1-acyl-sn-glycerol-3-phosphate acyltransferase (1-18:0, 2-18:1), ER membrane (No1), encoded by SLC1 [YDL052C].
- H2O [endoplasmic reticulum membrane] + phosphatidate (1-18:0, 2-18:1) [endoplasmic reticulum membrane] + 2.4002e-05 prot_P32567 [cytoplasm] => phosphate [endoplasmic reticulum membrane] + diglyceride (1-18:0, 2-18:1) [endoplasmic reticulum membrane]. PA phosphatase (1-18:0, 2-18:1), ER membrane (No1), encoded by PAH1 [YMR165C].
- 8.2305e-06 prot_Q08548 [cytoplasm] + pmet_r_2337 [endoplasmic reticulum membrane] => CoA [endoplasmic reticulum membrane] + phosphatidate (1-18:0, 2-18:1) [endoplasmic reticulum membrane]. 1-acyl-sn-glycerol-3-phosphate acyltransferase (1-18:0, 2-18:1), ER membrane (No2), encoded by ALE1 [YOR175C].
- oleoyl-CoA [endoplasmic reticulum membrane] + glycerol 3-phosphate [endoplasmic reticulum membrane] + 0.0030259 prot_P36148 [cytoplasm] => CoA [endoplasmic reticulum membrane] + 1-acyl-sn-glycerol 3-phosphate (18:1) [endoplasmic reticulum membrane]. glycerol-3-phosphate acyltransferase (18:1), ER membrane (No1), encoded by GPT2 [YKR067W].
- palmitoleoyl-CoA(4-) [endoplasmic reticulum membrane] + 1-acyl-sn-glycerol 3-phosphate (18:1) [endoplasmic reticulum membrane] + 8.2305e-06 prot_Q08548 [cytoplasm] => CoA [endoplasmic reticulum membrane] + phosphatidate (1-18:1, 2-16:1) [endoplasmic reticulum membrane]. 1-acyl-sn-glycerol-3-phosphate acyltransferase (1-18:1, 2-16:1), ER membrane (No1), encoded by ALE1 [YOR175C].
- H2O [endoplasmic reticulum membrane] + phosphatidate (1-18:1, 2-16:1) [endoplasmic reticulum membrane] + 2.4002e-05 prot_P32567 [cytoplasm] => phosphate [endoplasmic reticulum membrane] + diglyceride (1-18:1, 2-16:1) [endoplasmic reticulum membrane]. PA phosphatase (1-18:1, 2-16:1), ER membrane (No1), encoded by PAH1 [YMR165C].
- oleoyl-CoA + 1-acyl-sn-glycerol 3-phosphate (18:1) => pmet_r_2339 in the endoplasmic reticulum membrane. 1-acyl-sn-glycerol-3-phosphate acyltransferase (1-18:1, 2-18:1), ER membrane (arm), encoded by SLC1 [YDL052C] or ALE1 [YOR175C].
- 0.0037037 prot_P33333 [cytoplasm] + pmet_r_2339 [endoplasmic reticulum membrane] => CoA [endoplasmic reticulum membrane] + phosphatidate (1-18:1, 2-18:1) [endoplasmic reticulum membrane]. 1-acyl-sn-glycerol-3-phosphate acyltransferase (1-18:1, 2-18:1), ER membrane (No1), encoded by SLC1 [YDL052C].
- H2O [endoplasmic reticulum membrane] + phosphatidate (1-18:1, 2-18:1) [endoplasmic reticulum membrane] + 2.4002e-05 prot_P32567 [cytoplasm] => phosphate [endoplasmic reticulum membrane] + diglyceride (1-18:1, 2-18:1) [endoplasmic reticulum membrane]. PA phosphatase (1-18:1, 2-18:1), ER membrane (No1), encoded by PAH1 [YMR165C].
- 8.2305e-06 prot_Q08548 [cytoplasm] + pmet_r_2339 [endoplasmic reticulum membrane] => CoA [endoplasmic reticulum membrane] + phosphatidate (1-18:1, 2-18:1) [endoplasmic reticulum membrane]. 1-acyl-sn-glycerol-3-phosphate acyltransferase (1-18:1, 2-18:1), ER membrane (No2), encoded by ALE1 [YOR175C].
- palmitoyl-CoA + dihydroxyacetone phosphate => pmet_r_2312 in the endoplasmic reticulum membrane. dihydroxyacetone phosphate acyltransferase (16:0), ER membrane (arm), encoded by SCT1 [YBL011W] or GPT2 [YKR067W].
- 0.0030259 prot_P32784 [cytoplasm] + pmet_r_2312 [endoplasmic reticulum membrane] => CoA [endoplasmic reticulum membrane] + acylglycerone phosphate (16:0) [endoplasmic reticulum membrane]. dihydroxyacetone phosphate acyltransferase (16:0), ER membrane (No1), encoded by SCT1 [YBL011W].
- 0.0030259 prot_P36148 [cytoplasm] + pmet_r_2312 [endoplasmic reticulum membrane] => CoA [endoplasmic reticulum membrane] + acylglycerone phosphate (16:0) [endoplasmic reticulum membrane]. dihydroxyacetone phosphate acyltransferase (16:0), ER membrane (No2), encoded by GPT2 [YKR067W].
- palmitoleoyl-CoA(4-) + dihydroxyacetone phosphate => pmet_r_2313 in the endoplasmic reticulum membrane. dihydroxyacetone phosphate acyltransferase (16:1), ER membrane (arm), encoded by SCT1 [YBL011W] or GPT2 [YKR067W].
- 0.0030259 prot_P32784 [cytoplasm] + pmet_r_2313 [endoplasmic reticulum membrane] => CoA [endoplasmic reticulum membrane] + acylglycerone phosphate (16:1) [endoplasmic reticulum membrane]. dihydroxyacetone phosphate acyltransferase (16:1), ER membrane (No1), encoded by SCT1 [YBL011W].
- 0.0030259 prot_P36148 [cytoplasm] + pmet_r_2313 [endoplasmic reticulum membrane] => CoA [endoplasmic reticulum membrane] + acylglycerone phosphate (16:1) [endoplasmic reticulum membrane]. dihydroxyacetone phosphate acyltransferase (16:1), ER membrane (No2), encoded by GPT2 [YKR067W].
- stearoyl-CoA [endoplasmic reticulum membrane] + dihydroxyacetone phosphate [endoplasmic reticulum membrane] + 0.0030259 prot_P36148 [cytoplasm] => CoA [endoplasmic reticulum membrane] + acylglycerone phosphate (18:0) [endoplasmic reticulum membrane]. dihydroxyacetone phosphate acyltransferase (18:0), ER membrane (No1), encoded by GPT2 [YKR067W].
- oleoyl-CoA [endoplasmic reticulum membrane] + dihydroxyacetone phosphate [endoplasmic reticulum membrane] + 0.0030259 prot_P36148 [cytoplasm] => CoA [endoplasmic reticulum membrane] + acylglycerone phosphate (18:1) [endoplasmic reticulum membrane]. dihydroxyacetone phosphate acyltransferase (18:1), ER membrane (No1), encoded by GPT2 [YKR067W].
- glycerol 3-phosphate [lipid particle] + palmitoyl-CoA [lipid particle] + 0.0030259 prot_P36148 [cytoplasm] => CoA [lipid particle] + 1-acyl-sn-glycerol 3-phosphate (16:0) [lipid particle]. glycerol-3-phosphate acyltransferase (16:0), lipid particle (No1), encoded by GPT2 [YKR067W].
- oleoyl-CoA + 1-acyl-sn-glycerol 3-phosphate (16:0) => pmet_r_2340 in the lipid particle. 1-acyl-sn-glycerol-3-phosphate acyltransferase (1-16:0, 2-18:1), lipid particle (arm), encoded by SLC1 [YDL052C] or TGL4 [YKR089C] or TGL5 [YOR081C].
- 0.0037037 prot_P33333 [cytoplasm] + pmet_r_2340 [lipid particle] => CoA [lipid particle] + phosphatidate (1-16:0, 2-18:1) [lipid particle]. 1-acyl-sn-glycerol-3-phosphate acyltransferase (1-16:0, 2-18:1), lipid particle (No1), encoded by SLC1 [YDL052C].
- pmet_r_2340 [lipid particle] + 2.2584e-05 prot_P36165 [cytoplasm] => CoA [lipid particle] + phosphatidate (1-16:0, 2-18:1) [lipid particle]. 1-acyl-sn-glycerol-3-phosphate acyltransferase (1-16:0, 2-18:1), lipid particle (No2), encoded by TGL4 [YKR089C].
- pmet_r_2340 [lipid particle] + 2.2584e-05 prot_Q12043 [cytoplasm] => CoA [lipid particle] + phosphatidate (1-16:0, 2-18:1) [lipid particle]. 1-acyl-sn-glycerol-3-phosphate acyltransferase (1-16:0, 2-18:1), lipid particle (No3), encoded by TGL5 [YOR081C].
- glycerol 3-phosphate [lipid particle] + palmitoleoyl-CoA(4-) [lipid particle] + 0.0030259 prot_P36148 [cytoplasm] => CoA [lipid particle] + 1-acyl-sn-glycerol 3-phosphate (16:1) [lipid particle]. glycerol-3-phosphate acyltransferase (16:1), lipid particle (No1), encoded by GPT2 [YKR067W].
- oleoyl-CoA + 1-acyl-sn-glycerol 3-phosphate (16:1) => pmet_r_2341 in the lipid particle. 1-acyl-sn-glycerol-3-phosphate acyltransferase (1-16:1, 2-18:1), lipid particle (arm), encoded by SLC1 [YDL052C] or TGL4 [YKR089C] or TGL5 [YOR081C].
- 0.0037037 prot_P33333 [cytoplasm] + pmet_r_2341 [lipid particle] => CoA [lipid particle] + phosphatidate (1-16:1, 2-18:1) [lipid particle]. 1-acyl-sn-glycerol-3-phosphate acyltransferase (1-16:1, 2-18:1), lipid particle (No1), encoded by SLC1 [YDL052C].
- 2.2584e-05 prot_P36165 [cytoplasm] + pmet_r_2341 [lipid particle] => CoA [lipid particle] + phosphatidate (1-16:1, 2-18:1) [lipid particle]. 1-acyl-sn-glycerol-3-phosphate acyltransferase (1-16:1, 2-18:1), lipid particle (No2), encoded by TGL4 [YKR089C].
- 2.2584e-05 prot_Q12043 [cytoplasm] + pmet_r_2341 [lipid particle] => CoA [lipid particle] + phosphatidate (1-16:1, 2-18:1) [lipid particle]. 1-acyl-sn-glycerol-3-phosphate acyltransferase (1-16:1, 2-18:1), lipid particle (No3), encoded by TGL5 [YOR081C].
- glycerol 3-phosphate [lipid particle] + stearoyl-CoA [lipid particle] + 0.0030259 prot_P36148 [cytoplasm] => CoA [lipid particle] + 1-acyl-sn-glycerol 3-phosphate (18:0) [lipid particle]. glycerol-3-phosphate acyltransferase (18:0), lipid particle (No1), encoded by GPT2 [YKR067W].
- oleoyl-CoA + 1-acyl-sn-glycerol 3-phosphate (18:0) => pmet_r_2342 in the lipid particle. 1-acyl-sn-glycerol-3-phosphate acyltransferase (1-18:0, 2-18:1), lipid particle (arm), encoded by SLC1 [YDL052C] or TGL4 [YKR089C] or TGL5 [YOR081C].
- 0.0037037 prot_P33333 [cytoplasm] + pmet_r_2342 [lipid particle] => CoA [lipid particle] + phosphatidate (1-18:0, 2-18:1) [lipid particle]. 1-acyl-sn-glycerol-3-phosphate acyltransferase (1-18:0, 2-18:1), lipid particle (No1), encoded by SLC1 [YDL052C].
- 2.2584e-05 prot_P36165 [cytoplasm] + pmet_r_2342 [lipid particle] => CoA [lipid particle] + phosphatidate (1-18:0, 2-18:1) [lipid particle]. 1-acyl-sn-glycerol-3-phosphate acyltransferase (1-18:0, 2-18:1), lipid particle (No2), encoded by TGL4 [YKR089C].
- 2.2584e-05 prot_Q12043 [cytoplasm] + pmet_r_2342 [lipid particle] => CoA [lipid particle] + phosphatidate (1-18:0, 2-18:1) [lipid particle]. 1-acyl-sn-glycerol-3-phosphate acyltransferase (1-18:0, 2-18:1), lipid particle (No3), encoded by TGL5 [YOR081C].
- glycerol 3-phosphate [lipid particle] + oleoyl-CoA [lipid particle] + 0.0030259 prot_P36148 [cytoplasm] => CoA [lipid particle] + 1-acyl-sn-glycerol 3-phosphate (18:1) [lipid particle]. glycerol-3-phosphate acyltransferase (18:1), lipid particle (No1), encoded by GPT2 [YKR067W].
- oleoyl-CoA + 1-acyl-sn-glycerol 3-phosphate (18:1) => pmet_r_2343 in the lipid particle. 1-acyl-sn-glycerol-3-phosphate acyltransferase (1-18:1, 2-18:1), lipid particle (arm), encoded by SLC1 [YDL052C] or TGL4 [YKR089C] or TGL5 [YOR081C].
- 0.0037037 prot_P33333 [cytoplasm] + pmet_r_2343 [lipid particle] => CoA [lipid particle] + phosphatidate (1-18:1, 2-18:1) [lipid particle]. 1-acyl-sn-glycerol-3-phosphate acyltransferase (1-18:1, 2-18:1), lipid particle (No1), encoded by SLC1 [YDL052C].
- 2.2584e-05 prot_P36165 [cytoplasm] + pmet_r_2343 [lipid particle] => CoA [lipid particle] + phosphatidate (1-18:1, 2-18:1) [lipid particle]. 1-acyl-sn-glycerol-3-phosphate acyltransferase (1-18:1, 2-18:1), lipid particle (No2), encoded by TGL4 [YKR089C].
- 2.2584e-05 prot_Q12043 [cytoplasm] + pmet_r_2343 [lipid particle] => CoA [lipid particle] + phosphatidate (1-18:1, 2-18:1) [lipid particle]. 1-acyl-sn-glycerol-3-phosphate acyltransferase (1-18:1, 2-18:1), lipid particle (No3), encoded by TGL5 [YOR081C].
- dihydroxyacetone phosphate [lipid particle] + palmitoyl-CoA [lipid particle] + 0.0030259 prot_P36148 [cytoplasm] => CoA [lipid particle] + acylglycerone phosphate (16:0) [lipid particle]. dihydroxyacetone phosphate acyltransferase (16:0), lipid particle (No1), encoded by GPT2 [YKR067W].
- dihydroxyacetone phosphate [lipid particle] + palmitoleoyl-CoA(4-) [lipid particle] + 0.0030259 prot_P36148 [cytoplasm] => CoA [lipid particle] + acylglycerone phosphate (16:1) [lipid particle]. dihydroxyacetone phosphate acyltransferase (16:1), lipid particle (No1), encoded by GPT2 [YKR067W].

Subsystem: Glycerolipid metabolism